One subsystem of 765963.4 (emmamglass/Bacterial_Pathogens_GENRE_Database), a genome-scale metabolic model of Helicobacter pylori PeCan4: 7 reactions and 8 genes.
The model file names no subsystems; reactions are grouped by the subsystem or pathway that their identifiers have in BiGG, VMH, KEGG or MetaCyc, so a group may be only a fragment of its pathway.
The model names genes by KEGG entries, such as hpc:HPPC_04760. These are probably homologs, not this organism's own genes.

reaction | equation | compartment | EC | gene rule | PMID
D-phenylalanine:(acceptor) oxidoreductase (deaminating) | D-Phenylalanine + H2O + A ⇌ NH3 + Phenylpyruvate + AH2 | cytosol | 1.4.99.1 | hpc:HPPC_04760 | -
Phenylalanine Transaminase | Phenylpyruvate + L-Glutamate ⇌ L-Phenylalanine + 2-Oxoglutarate | cytosol | 2.6.1.1, 2.6.1.5, 2.6.1.57 | hpc:HPPC_03440 or mdv:C5Q96_00430 | -
2-phenylacetamide amidohydrolase | 2-Phenylacetamide + H2O + H+ ⇌ NH3 + PACT | cytosol | 3.5.1.4 | hpc:HPPC_01490 or vei:Veis_0353 | -
Phenylacetate-Coa Ligase | PACT + ATP + CoA → Phenylacetyl-CoA + PPi + AMP + 2 H+ | cytosol | 6.2.1.30 | dwd:DSCW_47150 | -
2-hydroxy-6-ketononotrienedioate hydrolase | 2-Hydroxy-6-ketononatrienedioate + H2O → H+ + Fumarate + Oxopent-4-enoate | cytosol | 3.7.1.-, 3.7.1.14 | crx:CRECT_1183 | -
2-oxopent-4-enoate hydratase | Oxopent-4-enoate + H2O ⇌ 4-Hydroxy-2-oxovalerate | cytosol | 4.2.1.80 | ebw:BWG_0239 | -
2-Hydroxy-6-Oxonona-2,4-Diene-1,9-Dioate Succinylhydrolase | 2-Hydroxy-6-oxonona-2,4-diene-1,9-dioate + H2O → Succinate + H+ + Oxopent-4-enoate | cytosol | 3.7.1.-, 3.7.1.14 | crx:CRECT_1183 | -

Subsystem: Phenylalanine metabolism